Vitamin B2 metabolism in Escherichia coli KTE144
Subsystem of AGORA2 Escherichia coli KTE144, a genome-scale metabolic model of Escherichia coli KTE144, version 2.01. It holds 16 reactions and 21 genes.

reaction | equation | compartment | EC | gene rule | PMID
3,4-Dihydroxy-2-butanone-4-phosphate synthase | D-ribulose 5-phosphate(2-) → 3,4-dihydroxy-2-butanone 4-phosphate + Formate + H+ | cytosol | 4.1.99.12 | 1182724.3.2999_6.peg | -
riboflavin synthase | 4-(1-D-Ribitylamino)-5-aminouracil + 3,4-dihydroxy-2-butanone 4-phosphate → 6,7-Dimethyl-8-(1-D-ribityl)lumazine + 2 H2O + phosphate | cytosol | 2.5.1.9 | 1182724.3.189_8.peg | -
riboflavin synthase | 2 6,7-Dimethyl-8-(1-D-ribityl)lumazine → 4-(1-D-Ribitylamino)-5-aminouracil + Riboflavin | cytosol | 2.5.1.9 | 1182724.3.1515_10.peg | -
CTP:riboflavin 5-phosphotransferase | CTP + Riboflavin ⇌ CDP + FMN + H+ | cytosol | - | WP_001600533.1 | -
Acid Phosphatase (FMN) | FMN + H2O → phosphate + Riboflavin | cytosol | 3.1.3.2 | WP_000985546.1 or WP_000114248.1 | -
Riboflavin Kinase | ATP + Riboflavin → ADP + FMN + H+ | cytosol | 2.7.1.26 | 1182724.3.4412_19_17.peg | -
FMN Adenylyltransferase | ATP + FMN + H+ → FAD + Diphosphate | cytosol | 2.7.7.2 | 1182724.3.4412_19_17.peg | -
FMN reductase | FMN + H+ + NADH → Reduced FMN + NAD+ | cytosol | 1.5.1.29 | WP_001028095.1 or A1YY_RS18445 | -
diaminohydroxyphosphoribosylaminopryrimidine deaminase (25drapp) | 2,5-Diamino-6-(ribosylamino)-4-(3H)-pyrimidinone 5-phosphate + H2O + H+ → 5-Amino-6-(5-phosphoribosylamino)uracil + Ammonium | cytosol | 3.5.4.26 | 1182724.3.188_2_5.peg | -
5-amino-6-(5-phosphoribosylamino)uracil reductase | 5-Amino-6-(5-phosphoribosylamino)uracil + H+ + NADPH → 5-Amino-6-(5-phosphoribitylamino)uracil + NADP+ | cytosol | 1.1.1.193 | 1182724.3.188_2_5.peg | -
pyrimidine phosphatase | 5-Amino-6-(5-phosphoribitylamino)uracil + H2O → 4-(1-D-Ribitylamino)-5-aminouracil + phosphate | cytosol | 3.1.3.- | WP_001309561.1 | -
Ferroxidase | 4 Fe2+ + 4 H+ + O2 → 4 Fe3+ + 2 H2O | cytosol | 1.16.3.1 | A1YY_RS19085 | -
GTP cyclohydrolase II | GTP + 3 H2O → 2,5-Diamino-6-hydroxy-4-(5-phosphoribosylamino)-pyrimidine + Formate + 2 H+ + Diphosphate | cytosol | 3.5.4.25 | 1182724.3.1097.peg | -
diaminohydroxyphosphoribosylaminopyrimidine deaminase | 2,5-Diamino-6-hydroxy-4-(5-phosphoribosylamino)-pyrimidine + H2O + H+ → 5-Amino-6-(5-phosphoribosylamino)uracil + Ammonium | cytosol | 3.5.4.26 | (A1YY_RS21230 and A1YY_RS21230) or (WP_001600444.1 or A1YY_RS08795) | -
GTP diphosphokinase | ATP + GTP → AMP + Guanosine 3-diphosphate 5-triphosphate + H+ | cytosol | 2.7.6.5 | A1YY_RS09340 or A1YY_RS04825 or WP_000226815.1 | -
5-Nucleotidase (dTMP) | H2O + NMN → phosphate + N-Ribosylnicotinamide | cytosol | 3.1.3.35, 3.1.3.5, 3.1.3.89 | A1YY_RS20900 or A1YY_RS02820 | -